# Taurine and hypotaurine metabolism - Streptococcus anginosus C1051
KEGG pathway sang00430
Organism: Streptococcus anginosus C1051 (Prokaryotes > Bacteria > Bacilli > Streptococcus)
Derived from the reference map by orthology, which does not show that the pathway is active here.
Class: Metabolism > Metabolism of other amino acids

[Phosphate acetyltransferase-acetate kinase pathway, acetyl-CoA => acetate (module M00579, complete in this genome)]
(1) Acetyl-CoA <=> Acetyl phosphate. Acetyl-CoA + Orthophosphate <=> CoA + Acetyl phosphate (R00230, EC 2.3.1.8). Catalysed by phosphate acetyltransferase: pta (SAIN_1103).
(2) Acetyl phosphate <=> Acetate. ATP + Acetate <=> ADP + Acetyl phosphate (R00315, EC 2.7.2.1). Catalysed by acetate kinase: ackA (SAIN_0200).

[Further reactions]
  L-Alanine <=> Pyruvate. L-Alanine + NAD+ + H2O <=> Pyruvate + Ammonia + NADH + H+ (R00396, EC 1.4.1.1). Catalysed by alanine dehydrogenase: ald (SAIN_0845).

[Modules complete in this genome]
  Phosphate acetyltransferase-acetate kinase pathway, acetyl-CoA => acetate (M00579)
